One subsystem of model_1 (rafaefarrukh/BSc_Thesis), a genome-scale metabolic model of an organism or community that the file does not name: 32 reactions and 21 genes.
The model file names no subsystems; reactions are grouped by the subsystem or pathway that their identifiers have in BiGG, VMH, KEGG or MetaCyc, so a group may be only a fragment of its pathway.

reaction | equation | compartment | EC | gene rule | PMID
3-cis-2-trans-enoyl-CoA isomerase | Tetradecenoyl-CoA (n-C14:1CoA) ⇌ Trans-Tetradec-2-enoyl-CoA | cytosol | 5.3.3.8 | BHNFPM_01622 | -
3-hydroxyacyl-CoA dehydratase (3-hydroxytetradecanoyl-CoA) | (S)-3-Hydroxytetradecanoyl-CoA ⇌ H2O + Trans-Tetradec-2-enoyl-CoA | cytosol | 4.2.1.17, 4.2.1.74 | BHNFPM_00524 or BHNFPM_01622 or BHNFPM_01656 or BHNFPM_03168 | -
3-cis-2-trans-enoyl-CoA isomerase | Hexadecenoyl-CoA (n-C16:1CoA) ⇌ Trans-Hexadec-2-enoyl-CoA | cytosol | 5.3.3.8 | BHNFPM_01622 | -
3-hydroxyacyl-CoA dehydratase (3-hydroxyhexadecanoyl-CoA) | (S)-3-Hydroxyhexadecanoyl-CoA ⇌ H2O + Trans-Hexadec-2-enoyl-CoA | cytosol | 4.2.1.17, 4.2.1.74 | BHNFPM_00524 or BHNFPM_01622 or BHNFPM_01656 or BHNFPM_03168 | -
3-cis-2-trans-enoyl-CoA isomerase | Octadecenoyl-CoA (n-C18:1CoA) ⇌ Trans-Octadec-2-enoyl-CoA | cytosol | 5.3.3.8 | BHNFPM_01622 | -
3-hydroxyacyl-CoA dehydratase (3-hydroxyoctadecanoyl-CoA) | (S)-3-Hydroxyoctadecanoyl-CoA ⇌ H2O + Trans-Octadec-2-enoyl-CoA | cytosol | 4.2.1.134, 4.2.1.17 | BHNFPM_00524 or BHNFPM_01622 | -
3-hydroxyacyl-CoA dehydrogenase (3-oxotetradecanoyl-CoA) | 3-Oxotetradecanoyl-CoA + H+ + Nicotinamide adenine dinucleotide - reduced ⇌ (S)-3-Hydroxytetradecanoyl-CoA + Nicotinamide adenine dinucleotide | cytosol | 1.1.1.211, 1.1.1.35 | BHNFPM_00527 or BHNFPM_03513 | -
3-hydroxyacyl-CoA dehydratase (3-hydroxypentanoyl-CoA) | 3-Hydroxypentoyl-CoA ⇌ H2O + Pent-2-enoyl-CoA | cytosol | - | BHNFPM_00524 or BHNFPM_01622 | -
Acetyl-CoA C-acetyltransferase | 2 Acetyl-CoA ⇌ Acetoacetyl-CoA + Coenzyme A | cytosol | 2.3.1.9 | BHNFPM_00528 or BHNFPM_01771 or BHNFPM_02793 or BHNFPM_04193 or BHNFPM_04382 | -
3-hydroxyacyl-CoA dehydrogenase (acetoacetyl-CoA) | Acetoacetyl-CoA + H+ + Nicotinamide adenine dinucleotide - reduced → (S)-3-Hydroxybutanoyl-CoA + Nicotinamide adenine dinucleotide | cytosol | 1.1.1.35 | BHNFPM_00527 | - Closed in the default model.
3-hydroxyacyl-CoA dehydratase (3-hydroxybutanoyl-CoA) | (S)-3-Hydroxybutanoyl-CoA ⇌ Crotonoyl-CoA + H2O | cytosol | 4.2.1.150, 4.2.1.17, 4.2.1.55 | BHNFPM_00524 or BHNFPM_01622 | -
Acyl-CoA dehydrogenase (butanoyl-CoA) | Crotonoyl-CoA + Flavin adenine dinucleotide reduced → Butanoyl-CoA + Flavin adenine dinucleotide oxidized | cytosol | - | BHNFPM_03166 | -
Acetyl-CoA C-acyltransferase (butanoyl-CoA) (r) | Acetyl-CoA + Butanoyl-CoA ⇌ 3-Oxohexanoyl-CoA + Coenzyme A | cytosol | 2.3.1.16, 2.3.1.9 | BHNFPM_03512 | -
3-hydroxyacyl-CoA dehydrogenase (3-oxohexanoyl-CoA) | 3-Oxohexanoyl-CoA + H+ + Nicotinamide adenine dinucleotide - reduced ⇌ (S)-3-Hydroxyhexanoyl-CoA + Nicotinamide adenine dinucleotide | cytosol | 1.1.1.211, 1.1.1.35 | BHNFPM_00527 or BHNFPM_03513 | -
3-hydroxyacyl-CoA dehydratase (3-hydroxyhexanoyl-CoA) | (S)-3-Hydroxyhexanoyl-CoA ⇌ H2O + Trans-Hex-2-enoyl-CoA | cytosol | 4.2.1.17, 4.2.1.74 | BHNFPM_00524 or BHNFPM_01622 or BHNFPM_01656 or BHNFPM_03168 | -
3-hydroxyacyl-CoA dehydrogenase (acetoacetyl-CoA) | (S)-3-Hydroxybutanoyl-CoA + Nicotinamide adenine dinucleotide → Acetoacetyl-CoA + H+ + Nicotinamide adenine dinucleotide - reduced | cytosol | 1.1.1.35 | BHNFPM_00527 | - Closed in the default model.
Acetyl-CoA C-acyltransferase (hexanoyl-CoA) (r) | Acetyl-CoA + Hexanoyl-CoA (n-C6:0CoA) ⇌ 3-Oxooctanoyl-CoA + Coenzyme A | cytosol | 2.3.1.9 | BHNFPM_03512 | -
3-hydroxyacyl-CoA dehydrogenase (3-oxooctanoyl-CoA) | 3-Oxooctanoyl-CoA + H+ + Nicotinamide adenine dinucleotide - reduced ⇌ (S)-3-Hydroxyoctanoyl-CoA + Nicotinamide adenine dinucleotide | cytosol | 1.1.1.211, 1.1.1.35 | BHNFPM_00527 or BHNFPM_03513 | -
3-hydroxyacyl-CoA dehydratase (3-hydroxyoctanoyl-CoA) | (S)-3-Hydroxyoctanoyl-CoA ⇌ H2O + Trans-Oct-2-enoyl-CoA | cytosol | 4.2.1.17, 4.2.1.74 | BHNFPM_00524 or BHNFPM_01622 or BHNFPM_01656 or BHNFPM_03168 | -
Acetyl-CoA C-acyltransferase (octanoyl-CoA) (r) | Acetyl-CoA + Octanoyl-CoA (n-C8:0CoA) ⇌ 3-Oxodecanoyl-CoA + Coenzyme A | cytosol | 2.3.1.16, 2.3.1.9 | BHNFPM_03512 | -
3-hydroxyacyl-CoA dehydrogenase (3-oxodecanoyl-CoA) | 3-Oxodecanoyl-CoA + H+ + Nicotinamide adenine dinucleotide - reduced ⇌ (S)-3-Hydroxydecanoyl-CoA + Nicotinamide adenine dinucleotide | cytosol | 1.1.1.211, 1.1.1.35 | BHNFPM_00527 or BHNFPM_03513 | -
3-hydroxyacyl-CoA dehydratase (3-hydroxydecanoyl-CoA) | (S)-3-Hydroxydecanoyl-CoA ⇌ Trans-Dec-2-enoyl-CoA + H2O | cytosol | 4.2.1.17, 4.2.1.74 | BHNFPM_00524 or BHNFPM_01622 or BHNFPM_01656 or BHNFPM_03168 | -
Acetyl-CoA C-acyltransferase (decanoyl-CoA) (r) | Acetyl-CoA + Decanoyl-CoA (n-C10:0CoA) ⇌ 3-Oxododecanoyl-CoA + Coenzyme A | cytosol | 2.3.1.9 | BHNFPM_04382 | -
3-hydroxyacyl-CoA dehydrogenase (3-oxododecanoyl-CoA) | 3-Oxododecanoyl-CoA + H+ + Nicotinamide adenine dinucleotide - reduced ⇌ (S)-3-Hydroxydodecanoyl-CoA + Nicotinamide adenine dinucleotide | cytosol | 1.1.1.211, 1.1.1.35 | BHNFPM_00527 or BHNFPM_03513 | -
3-hydroxyacyl-CoA dehydratase (3-hydroxydodecanoyl-CoA) | (S)-3-Hydroxydodecanoyl-CoA ⇌ Trans-Dodec-2-enoyl-CoA + H2O | cytosol | 4.2.1.17, 4.2.1.74 | BHNFPM_00524 or BHNFPM_01622 | -
Acetyl-CoA C-acyltransferase (tetradecanoyl-CoA) (r) | Acetyl-CoA + Tetradecanoyl-CoA (n-C14:0CoA) ⇌ 3-Oxohexadecanoyl-CoA + Coenzyme A | cytosol | 2.3.1.155, 2.3.1.16, 2.3.1.9 | BHNFPM_03512 | -
3-hydroxyacyl-CoA dehydrogenase (3-oxohexadecanoyl-CoA) | 3-Oxohexadecanoyl-CoA + H+ + Nicotinamide adenine dinucleotide - reduced ⇌ (S)-3-Hydroxyhexadecanoyl-CoA + Nicotinamide adenine dinucleotide | cytosol | 1.1.1.211, 1.1.1.35 | BHNFPM_00527 or BHNFPM_03513 | -
Acetyl-CoA acyltransferase (hexadecanoyl-CoA), (r) | 3-Oxooctadecanoyl-CoA + Coenzyme A ⇌ Acetyl-CoA + Palmitoyl-CoA (n-C16:0CoA) | cytosol | - | - | -
Acetyl-CoA carboxylase | Acetyl-CoA + ATP + Bicarbonate → ADP + H+ + Malonyl CoA + Phosphate | cytosol | 6.4.1.2 | BHNFPM_01926 or BHNFPM_02687 or (BHNFPM_02817 and BHNFPM_02853 and BHNFPM_02854 and BHNFPM_03216 and BHNFPM_03217) | -
Acetyl-CoA:oxalate CoA-transferase | Acetyl-CoA + Oxalate ⇌ Acetate + Oxalyl-CoA | cytosol | - | BHNFPM_03890 | -
3-hydroxyacyl-CoA dehydrogenase (3-oxooctadecanoyl-CoA), peroxisomal | 3-Oxooctadecanoyl-CoA + H+ + Nicotinamide adenine dinucleotide - reduced → (S)-3-Hydroxyoctadecanoyl-CoA + Nicotinamide adenine dinucleotide | cytosol | 1.1.1.35 | BHNFPM_00527 | - Closed in the default model.
3-hydroxyacyl-CoA dehydrogenase (3-oxooctadecanoyl-CoA) | (S)-3-Hydroxyoctadecanoyl-CoA + Nicotinamide adenine dinucleotide → 3-Oxooctadecanoyl-CoA + H+ + Nicotinamide adenine dinucleotide - reduced | cytosol | 1.1.1.35 | BHNFPM_00524 | - Closed in the default model.

Genes: BHNFPM_00528, BHNFPM_01771, BHNFPM_02793, BHNFPM_04193, BHNFPM_04382, BHNFPM_03512, BHNFPM_01926, BHNFPM_02687, BHNFPM_02817, BHNFPM_02853, BHNFPM_02854, BHNFPM_03216, BHNFPM_03217, BHNFPM_03166, BHNFPM_03890, BHNFPM_01622, BHNFPM_00524, BHNFPM_01656, BHNFPM_03168, BHNFPM_00527, BHNFPM_03513

Subsystem: Membrane Lipid Metabolism